# Lysine biosynthesis - Burkholderia sp. PAMC 28687
KEGG pathway bui00300
Organism: Burkholderia sp. PAMC 28687 (Prokaryotes > Bacteria > Betaproteobacteria > Burkholderia)
The steps and any description are KEGG's general ones. This genome's genes are matched to them by orthology.
Class: Metabolism > Amino acid metabolism

Lysine biosynthesis, succinyl-DAP pathway, aspartate => lysine (module M00016, partly present):
1. L-Aspartate => 4-Phospho-L-aspartate. ATP + L-Aspartate <=> ADP + 4-Phospho-L-aspartate (R00480, EC 2.7.2.4). Catalysed by aspartate kinase: AX768_05410.
2. 4-Phospho-L-aspartate => L-Aspartate 4-semialdehyde. L-Aspartate 4-semialdehyde + Orthophosphate + NADP+ <=> 4-Phospho-L-aspartate + NADPH + H+ (R02291, EC 1.2.1.11). Catalysed by aspartate-semialdehyde dehydrogenase: AX768_22950.
3. L-Aspartate 4-semialdehyde => (2S,4S)-4-Hydroxy-2,3,4,5-tetrahydrodipicolinate. L-Aspartate 4-semialdehyde + Pyruvate <=> (2S,4S)-4-Hydroxy-2,3,4,5-tetrahydrodipicolinate + H2O (R10147, EC 4.3.3.7). Catalysed by 4-hydroxy-tetrahydrodipicolinate synthase: AX768_05310, AX768_16435, AX768_18705, AX768_19680.
4. (2S,4S)-4-Hydroxy-2,3,4,5-tetrahydrodipicolinate => 2,3,4,5-Tetrahydrodipicolinate. 2,3,4,5-Tetrahydrodipicolinate + NAD+ + H2O <=> (2S,4S)-4-Hydroxy-2,3,4,5-tetrahydrodipicolinate + NADH + H+ (R04198, EC 1.17.1.8). Catalysed by 4-hydroxy-tetrahydrodipicolinate reductase: AX768_01655. Alternatively: 2,3,4,5-Tetrahydrodipicolinate + NADP+ + H2O <=> (2S,4S)-4-Hydroxy-2,3,4,5-tetrahydrodipicolinate + NADPH + H+ (R04199, EC 1.17.1.8). Catalysed by 4-hydroxy-tetrahydrodipicolinate reductase: AX768_01655.
5. 2,3,4,5-Tetrahydrodipicolinate => N-Succinyl-2-L-amino-6-oxoheptanedioate. Succinyl-CoA + 2,3,4,5-Tetrahydrodipicolinate + H2O <=> CoA + N-Succinyl-2-L-amino-6-oxoheptanedioate (R04365, EC 2.3.1.117). Catalysed by 2,3,4,5-tetrahydropyridine-2,6-dicarboxylate N-succinyltransferase: AX768_05690.
6. N-Succinyl-2-L-amino-6-oxoheptanedioate <=> N-Succinyl-LL-2,6-diaminoheptanedioate. N-Succinyl-LL-2,6-diaminoheptanedioate + 2-Oxoglutarate <=> N-Succinyl-2-L-amino-6-oxoheptanedioate + L-Glutamate (R04475, EC 2.6.1.17). Catalysed by acetylornithine/N-succinyldiaminopimelate aminotransferase: argD (AX768_03110); N-succinyldiaminopimelate aminotransferase: AX768_05695.
7. N-Succinyl-LL-2,6-diaminoheptanedioate => LL-2,6-Diaminoheptanedioate. N-Succinyl-LL-2,6-diaminoheptanedioate + H2O <=> Succinate + LL-2,6-Diaminoheptanedioate (R02734, EC 3.5.1.18). Catalysed by succinyl-diaminopimelate desuccinylase: AX768_05680, AX768_19720, AX768_25355.
8. LL-2,6-Diaminoheptanedioate <=> meso-2,6-Diaminoheptanedioate. Reaction R02735. No gene is listed for this step.
9. meso-2,6-Diaminoheptanedioate => L-Lysine. meso-2,6-Diaminoheptanedioate <=> L-Lysine + CO2 (R00451, EC 4.1.1.20). Catalysed by diaminopimelate decarboxylase: AX768_14065.

Further reactions:
  2-Oxoadipate <=> L-2-Aminoadipate. L-2-Aminoadipate + 2-Oxoglutarate <=> 2-Oxoadipate + L-Glutamate (R01939, EC 2.6.1.39). Catalysed by 2-aminoadipate transaminase: AX768_04415, AX768_27620.
  meso-2,6-Diaminoheptanedioate => UDP-N-acetylmuramoyl-L-alanyl-gamma-D-glutamyl-meso-2,6-diaminopimelate. ATP + UDP-N-acetylmuramoyl-L-alanyl-D-glutamate + meso-2,6-Diaminoheptanedioate <=> ADP + Orthophosphate + UDP-N-acetylmuramoyl-L-alanyl-gamma-D-glutamyl-meso-2,6-diaminopimelate (R02788, EC 6.3.2.13). Catalysed by UDP-N-acetylmuramoyl-L-alanyl-D-glutamate--2,6-diaminopimelate ligase: AX768_13220.
  UDP-N-acetylmuramoyl-L-alanyl-gamma-D-glutamyl-meso-2,6-diaminopimelate => UDP-N-acetylmuramoyl-L-alanyl-D-glutamyl-6-carboxy-L-lysyl-D-alanyl-D-alanine. ATP + UDP-N-acetylmuramoyl-L-alanyl-gamma-D-glutamyl-meso-2,6-diaminopimelate + D-Alanyl-D-alanine <=> ADP + Orthophosphate + UDP-N-acetylmuramoyl-L-alanyl-D-glutamyl-6-carboxy-L-lysyl-D-alanyl-D-alanine (R04617, EC 6.3.2.10). Catalysed by UDP-N-acetylmuramoyl-tripeptide--D-alanyl-D-alanine ligase: AX768_13215.
  L-Homoserine <=> L-Aspartate 4-semialdehyde. L-Homoserine + NAD+ <=> L-Aspartate 4-semialdehyde + NADH + H+ (R01773, EC 1.1.1.3). Catalysed by homoserine dehydrogenase: AX768_06445.
  L-Homoserine <=> L-Aspartate 4-semialdehyde. L-Homoserine + NADP+ <=> L-Aspartate 4-semialdehyde + NADPH + H+ (R01775, EC 1.1.1.3). Catalysed by homoserine dehydrogenase: AX768_06445.

Compounds on the reference map, across all species:
Acetyl-CoA; 2-Oxoglutarate; L-Lysine; L-Aspartate; L-Homoserine; 2-Oxoadipate; L-Aspartate 4-semialdehyde; N6-(L-1,3-Dicarboxypropyl)-L-lysine; LL-2,6-Diaminoheptanedioate; meso-2,6-Diaminoheptanedioate; L-2-Aminoadipate; (R)-2-Hydroxybutane-1,2,4-tricarboxylate; 4-Phospho-L-aspartate; L-2-Amino-6-oxoheptanedioate; 2,3,4,5-Tetrahydrodipicolinate; (Z)-But-1-ene-1,2,4-tricarboxylate; L-2-Aminoadipate 6-semialdehyde; N6-Acetyl-LL-2,6-diaminoheptanedioate; N-Succinyl-LL-2,6-diaminoheptanedioate; N-Succinyl-2-L-amino-6-oxoheptanedioate; UDP-N-acetylmuramoyl-L-alanyl-gamma-D-glutamyl-meso-2,6-diaminopimelate; UDP-N-acetylmuramoyl-L-alanyl-D-glutamyl-6-carboxy-L-lysyl-D-alanyl-D-alanine; alpha-Aminoadipoyl-S-acyl enzyme; N-Acetyl-L-2-amino-6-oxopimelate; L-2-Aminoadipate adenylate; Homoisocitrate; L-Pyrrolysine; LysW-gamma-L-alpha-aminoadipate; LysW-gamma-L-alpha-aminoadipyl 6-phosphate; LysW-gamma-L-alpha-aminoadipate 6-semialdehyde; LysW-gamma-L-lysine; (2S,4S)-4-Hydroxy-2,3,4,5-tetrahydrodipicolinate; (2R,3R)-3-Methylornithine; (2R,3R)-3-Methylornithinyl-N6-lysine; (2R,3R)-3-Methylglutamyl-5-semialdehyde-N6-lysine

Related pathways:
  Glycolysis / Gluconeogenesis; Citrate cycle (TCA cycle); Alanine, aspartate and glutamate metabolism; Glycine, serine and threonine metabolism; Lysine degradation; Peptidoglycan biosynthesis; Pyruvate metabolism
